One subsystem of KEGG-1 (Salb-GEM), a genome-scale metabolic model of Streptomyces albus J1074: 8 reactions and 17 genes.

1. 4-fumarylacetoacetate fumarylhydrolase, EC 3.7.1.2
   Fumarate + Acetoacetate <-> H2O + 4-Fumarylacetoacetate  (system)
   Genes: WP_003948722.1
   Note: Included by getKEGGModelFromOrganism (using HMMs)

2. Homogentisate:oxygen 1,2-oxidoreductase (decyclizing), EC 1.13.11.5
   Oxygen + Homogentisate <-> 4-Maleylacetoacetate  (system)
   Genes: WP_003947273.1
   Note: Included by getKEGGModelFromOrganism (using HMMs)

3. Phenylacetaldehyde:NAD+ oxidoreductase, EC 1.2.1.5, 1.2.1.39
   H2O + NAD+ + Phenylacetaldehyde <-> NADH + H+ + Phenylacetic acid  (system)
   Genes: WP_003948365.1 or WP_003951158.1 or WP_008410350.1 or WP_008409424.1 or WP_008410488.1 or WP_003951987.1 or WP_003948551.1 or WP_003951171.1
   Note: Included by getKEGGModelFromOrganism (using HMMs)

4. 2-phenylacetamide amidohydrolase, EC 3.5.1.4
   H2O + 2-Phenylacetamide <-> Ammonia + Phenylacetic acid  (system)
   Genes: WP_015507248.1 or WP_003946899.1 or WP_003951485.1
   Note: Included by getKEGGModelFromOrganism (using HMMs)

5. phenylacetonitrile aminohydrolase, EC 3.5.5.1
   2 H2O + Phenylacetonitrile <-> Ammonia + Phenylacetic acid  (system)
   Genes: WP_003950974.1
   Note: Included by getKEGGModelFromOrganism (using HMMs)

6. rxn03704, EC 1.13.11.2
   Oxygen + 3-Vinylcatechol <-> 2-Hydroxy-6-oxoocta-2,4,7-trienoate  (system)
   Genes: WP_003951988.1
   Note: Included by getKEGGModelFromOrganism (using HMMs)

7. rxn03799, EC 2.8.3.12
   Acetyl-CoA + Acrylic acid <-> Acetate + Propenoyl-CoA  (system)
   Genes: WP_003952130.1 or WP_003952129.1
   Note: Included by getKEGGModelFromOrganism (using HMMs)

8. AMID5, EC 3.5.1.4
   Ammonia + Acrylic acid <-> H2O + Acrylamide  (system)
   Genes: WP_015507248.1 or WP_003946899.1 or WP_003951485.1
   Note: Included by getKEGGModelFromOrganism (using HMMs)

Subsystem: Styrene degradation